# Cardiolipin Biosynthesis CL(16:0/16:0/20:5(5Z,8Z,11Z,14Z,17Z)/20:4(5Z,8Z,11Z,14Z)) (SMP0301459)

Organism: Mus musculus
Category: Metabolite Pathway / Metabolic

## Description
Cardiolipin (CL) is an important component of the inner mitochondrial membrane where it constitutes about 20% of the total lipid composition. It is essential for the optimal function of numerous enzymes that are involved in mitochondrial energy metabolism (Wikipedia). Cardiolipin biosynthesis occurs mainly in the mitochondria, but there also exists an alternative synthesis route for CDP-diacylglycerol that takes place in the endoplasmic reticulum. This second route may supplement this pathway. All membrane-localized enzymes are coloured dark green in the image. First, dihydroxyacetone phosphate (or glycerone phosphate) from glycolysis is used by the cytosolic enzyme glycerol-3-phosphate dehydrogenase [NAD(+)] to synthesize sn-glycerol 3-phosphate. Second, the mitochondrial outer membrane enzyme glycerol-3-phosphate acyltransferase esterifies an acyl-group to the sn-1 position of sn-glycerol 3-phosphate to form 1-acyl-sn-glycerol 3-phosphate (lysophosphatidic acid or LPA). Third, the enzyme 1-acyl-sn-glycerol-3-phosphate acyltransferase converts LPA into phosphatidic acid (PA or 1,2-diacyl-sn-glycerol 3-phosphate) by esterifying an acyl-group to the sn-2 position of the glycerol backbone. PA is then transferred to the inner mitochondrial membrane to continue cardiolipin synthesis. Fourth, magnesium-dependent phosphatidate cytidylyltransferase catalyzes the conversion of PA into CDP-diacylglycerol. Fifth, CDP-diacylglycerol--glycerol-3-phosphate 3-phosphatidyltransferase synthesizes phosphatidylglycerophosphate (PGP). Sixth, phosphatidylglycerophosphatase and protein-tyrosine phosphatase dephosphorylates PGP to form phosphatidylglycerol (PG). Last, cardiolipin synthase catalyzes the synthesis of cardiolipin by transferring a phosphatidyl group from a second CDP-diacylglycerol to PG. It requires a divalent metal cation cofactor.

## Proteins
Glycerol-3-phosphate dehydrogenase [NAD(+)], cytoplasmic (Gpd1, P13707); Glycerol-3-phosphate dehydrogenase [NAD(+)], cytoplasmic (Gpd1, Q5DTS5); 1-Acyl-sn-glycerol-3-phosphate acyltransferase epsilon (Agpat5, Q9D1E8); 1-acyl-sn-glycerol-3-phosphate acyltransferase epsilon (Agpat5, Q8CGN6); Phosphatidate cytidylyltransferase 2 (Cds2, Q99L43); Phosphatidate cytidylyltransferase 2 (Cds2, Q6NSU1); CDP-diacylglycerol--glycerol-3-phosphate 3-phosphatidyltransferase, mitochondrial (Pgs1, Q8BHF7); CDP-diacylglycerol--glycerol-3-phosphate 3-phosphatidyltransferase, mitochondrial (Pgs1, Q8R4R7); Phosphatidylglycerophosphatase and protein-tyrosine phosphatase 1 (Ptpmt1, Q66GT5); Phosphatidylglycerophosphatase and protein-tyrosine phosphatase 1 (Ptpmt1, Q9D622); Glycerol-3-phosphate acyltransferase; Cardiolipin synthase

## Genes in the diagram
Gpam, Crls1

## Metabolites
CDP-DG(14:0/14:0); CDP-DG(16:0/14:0); Coenzyme A; Cytidine monophosphate; Cytidine triphosphate; Dihydroxyacetone phosphate; Glycerol 3-phosphate; Hydrogen Ion; LysoPA(16:0/0:0); NAD; NADH; Oleoyl-CoA; PA(16:0/14:0); PG(16:0/16:0); PGP(16:0/14:0); Phosphate; Pyrophosphate; Tetradecanoyl-CoA ; Water

## Reactions among these elements
1. Dihydroxyacetone phosphate + NADH => Glycerol 3-phosphate + NAD; enzyme: Glycerol-3-phosphate dehydrogenase [NAD(+)], cytoplasmic (Gpd1)

## References
PMID 3027100, PMID 3755721, PMID 3015943, PMID 1721057, PMID 16682971, PMID 16141072